Pathway: Fatty acid degradation - Listeria monocytogenes serotype 4b LL195
KEGG pathway lmog00071
Organism: Listeria monocytogenes serotype 4b LL195 (Prokaryotes > Bacteria > Bacilli > Listeria)
The steps and any description are KEGG's general ones. This genome's genes are matched to them by orthology.
Class: Metabolism > Lipid metabolism

Reactions
* 3-Oxohexanoyl-CoA <=> Butanoyl-CoA + Acetyl-CoA. Acetyl-CoA + Butanoyl-CoA <=> CoA + 3-Oxohexanoyl-CoA (R01177, EC 2.3.1.9). Catalysed by acetyl-CoA C-acetyltransferase: thlA (BN389_14400).
* Acetoacetyl-CoA <=> Acetyl-CoA. 2 Acetyl-CoA <=> CoA + Acetoacetyl-CoA (R00238, EC 2.3.1.9). Catalysed by acetyl-CoA C-acetyltransferase: thlA.
* Primary alcohol <=> Aldehyde. Primary alcohol + NAD+ <=> Aldehyde + NADH + H+ (R00623, EC 1.1.1.1). Catalysed by acetaldehyde dehydrogenase / alcohol dehydrogenase: ADH2 (BN389_16580).
